One subsystem of Model Exported from COBRA Toolbox (jensenlab/BacterAI), a genome-scale metabolic model of an organism or community that the file does not name: 5 reactions and 4 genes.
The model file names no subsystems; reactions are grouped by the subsystem or pathway that their identifiers have in BiGG, VMH, KEGG or MetaCyc, so a group may be only a fragment of its pathway.

- ATP + L-Glutamate + L-Cysteine → ADP + Phosphate + H+ + gamma-Glutamylcysteine in the cytosol. L-Glutamate:L-cysteine gamma-ligase (ADP-forming) (EC 6.3.2.2), encoded by DK181_RS09755.
- ATP + Glycine + gamma-Glutamylcysteine → ADP + Phosphate + Reduced glutathione + H+ in the cytosol. gamma-L-Glutamyl-L-cysteine:glycine ligase (ADP-forming) (EC 6.3.2.3), encoded by DK181_RS09755.
- Hydrogen peroxide + 2 Reduced glutathione → 2 H2O + Oxidized glutathione in the cytosol. Glutathione:hydrogen-peroxide oxidoreductase (EC 1.11.1.15), encoded by DK181_RS04210.
- NADPH + H+ + Oxidized glutathione → NADP + 2 Reduced glutathione in the cytosol. glutathione:NADP+ oxidoreductase (EC 1.8.1.7), encoded by DK181_RS04785.
- NADP + Isocitrate → NADPH + CO2 + 2-Oxoglutarate in the cytosol. Isocitrate:NADP+ oxidoreductase (decarboxylating) (EC 1.1.1.42), encoded by DK181_RS02580.

Subsystem: Glutathione metabolism